Nitrogen metabolism in Bacillus cereus VD200
Subsystem of AGORA2 Bacillus cereus VD200, a genome-scale metabolic model of Bacillus cereus VD200, version 2.01. It holds 3 reactions and 3 genes.

reaction | equation | compartment | EC | gene rule | PMID
NADH:hydroxylamine oxidoreductase | H2O + NAD+ + Ammonium ⇌ 2 H+ + Hydroxylamine + NADH | cytosol | - | IKG_RS16870 or WP_002183800.1 | -
nitric oxide dioxygenase | NADH + 2 Nitric oxide + 2 O2 → H+ + NAD+ + 2 Nitrate | cytosol | 1.14.12.17 | 1053244.3.1343_88.peg | -
nitric oxide dioxygenase | NADPH + 2 Nitric oxide + 2 O2 → H+ + NADP+ + 2 Nitrate | cytosol | 1.14.12.17 | 1053244.3.1343_88.peg | -

Genes: IKG_RS16870, WP_002183800.1, 1053244.3.1343_88.peg